One subsystem of NGalacModel (HelgeMonsson/MasterThesis), a genome-scale metabolic model of Escherichia coli str. K-12 substr. MG1655: 14 reactions and 27 genes.
The model file names no subsystems; reactions are grouped by the subsystem or pathway that their identifiers have in BiGG, VMH, KEGG or MetaCyc, so a group may be only a fragment of its pathway.

reaction | equation | compartment | EC | gene rule | PMID
Alanyl aminopeptidase (cys-gly) | Cys Gly + H2O → L-Cysteine + Glycine | cytosol | 3.4.11.1, 3.4.11.2, 3.4.11.23 | pepN [b0932] or pepA [b4260] or pepB [b2523] or pepD [b0237] | -
Cysteine Desulfhydrase | L-Cysteine + H2O → Hydrogen sulfide + Ammonium + Pyruvate | cytosol | 4.4.1.1, 4.4.1.28, 4.4.1.8 | metC [b3008] or tnaA [b3708] | -
Cysteine synthase | O-Acetyl-L-serine + Hydrogen sulfide → Acetate + L-Cysteine + H+ | cytosol | 2.5.1.47, 2.5.1.65 | cysM [b2421] or cysK [b2414] | -
Cysteine transaminase | 2-Oxoglutarate + L-Cysteine → L-Glutamate + Mercaptopyruvate | cytosol | 2.6.1.1, 2.6.1.3 | aspC [b0928] | -
3-mercaptopyruvate sulfurtransferase | Hydrogen cyanide + Mercaptopyruvate → H+ + Pyruvate + Thiocyanate | cytosol | 2.8.1.2 | sseA [b2521] | -
D-cysteine desulfhydrase | D-Cysteine + H2O → Hydrogen sulfide + Ammonium + Pyruvate | cytosol | 4.4.1.15 | dcyD [b1919] | -
L-cysteine sulfinic acid desulfurase | 3-Sulfino-L-alanine + 2 H+ → L-Alanine + Sulfur dioxide | cytosol | 4.1.1.12, 4.4.1.1 | csdA [b2810] or sufS [b1680] | -
Sulfate adenyltransferase | ATP + GTP + H2O + Sulfate → Adenosine 5'-phosphosulfate + GDP + Phosphate + Diphosphate | cytosol | 2.7.7.4 | cysD [b2752] and cysN [b2751] | -
Adenylyl-sulfate kinase | Adenosine 5'-phosphosulfate + ATP → ADP + H+ + 3'-Phosphoadenylyl sulfate | cytosol | 2.7.1.25 | cysC [b2750] | -
Phosphoadenylyl-sulfate reductase (thioredoxin) | 3'-Phosphoadenylyl sulfate + Reduced thioredoxin → 2 H+ + Adenosine 3',5'-bisphosphate + Sulfite + Oxidized thioredoxin | cytosol | 1.8.4.8 | (trxC [b2582] and cysH [b2762]) or (trxA [b3781] and cysH [b2762]) | -
3',5'-bisphosphate nucleotidase | H2O + Adenosine 3',5'-bisphosphate → AMP + Phosphate | cytosol | 3.1.3.7, 3.1.3.97 | cysQ [b4214] | -
Sulfite reductase (NADPH2) | 5 H+ + 3 NADPH + Sulfite → 3 H2O + Hydrogen sulfide + 3 NADP+ | cytosol | 1.8.1.2 | cysJ [b2764] and cysI [b2763] | -
Phosphoadenylyl-sulfate reductase (glutaredoxin) | Glutaredoxin (reduced) + 3'-Phosphoadenylyl sulfate → Glutaredoxin (oxidized) + 2 H+ + Adenosine 3',5'-bisphosphate + Sulfite | cytosol | 1.8.4.8 | (grxC [b3610] and cysH [b2762]) or (grxA [b0849] and cysH [b2762]) or (grxB [b1064] and cysH [b2762]) or (grxD [b1654] and cysH [b2762]) | -
Serine O-acetyltransferase | Acetyl-CoA + L-Serine ⇌ O-Acetyl-L-serine + CoA | cytosol | 2.3.1.30 | cysE [b3607] | -

Genes: cysC, pepN, pepA, pepB, pepD, cysQ, dcyD, metC, tnaA, cysM, cysK, csdA, sufS, aspC, sseA, trxC, cysH, trxA, grxC, grxA, grxB, grxD, cysD, cysN, cysE, cysJ, cysI

Subsystem: Cysteine Metabolism